Riboflavin metabolism in an organism or community that the file does not name
Subsystem of CS_bin_15_pep (JianfengLiu1/Biohydrogen_GEMs_iMeta), a genome-scale metabolic model of an organism or community that the file does not name. It holds 3 reactions and 3 genes.
The model file names no subsystems; reactions are grouped by the subsystem or pathway that their identifiers have in BiGG, VMH, KEGG or MetaCyc, so a group may be only a fragment of its pathway.

1. Acid phosphatase (FMN) (ACP1_FMN), EC 3.1.3.102, 3.1.3.2
   FMN C17H19N4O9P + H2O => Phosphate + Riboflavin C17H20N4O6  (cytosol)
   Genes: CS_bin_15_GM001473
   Rhea 35587, 35588; KEGG R00548; MetaNetX MNXR95393

2. GTP cyclohydrolase II (GTPCII)
   GTP + 3 H2O => 2 5 Diamino 6 hydroxy 4 5 phosphoribosylamino pyrimidine + Formate + 2 H+ + Diphosphate  (cytosol)
   Genes: CS_bin_15_GM000379
   MetaNetX MNXR100454

3. Diaminohydroxyphosphoribosylaminopyrimidine deaminase (DHPPDA)
   2 5 Diamino 6 hydroxy 4 5 phosphoribosylamino pyrimidine + H2O + H+ => 5-Amino-6-(5'-phosphoribosylamino)uracil + Ammonium  (cytosol)
   Genes: CS_bin_15_GM001173
   MetaNetX MNXR97430

Genes: CS_bin_15_GM001473, CS_bin_15_GM001173, CS_bin_15_GM000379